Fatty acid biosynthesis in Nitratifractor salsuginis (strain DSM 16511 / JCM 12458 / E9I37-1)
Subsystem of Path2Models BMID000000141595, a genome-scale metabolic model of Nitratifractor salsuginis (strain DSM 16511 / JCM 12458 / E9I37-1). It holds 44 reactions and 11 genes.
The model assigns no subsystems; reactions are grouped by the KEGG pathway of their KEGG reaction, so a group may be only a fragment of its pathway. Arrows are two-way because the pipeline did not curate directions.

reaction | equation | compartment | EC | gene rule | PMID
MNXR1839_i: R07765 | H(+) + NADH(2-) + (2E)-Octadecenoyl-[acp] <=> Octadecanoyl-[acyl-carrier protein] + NAD(+) | intracellular | 1.3.1.93 | Nitsa_1135 | -
MNXR1835_i: Hexadecanoyl-[acyl-carrier protein]:malonyl-CoA C-acyltransferase(decarboxylating, oxoacyl- and enoyl-reducing) | H(+) + NADH(2-) + trans-Hexadec-2-enoyl-[acp] <=> NAD(+) + palmitoyl-[acyl-carrier protein] | intracellular | 1.3.1.9, 2.3.1.86 | Nitsa_1135 | -
MNXR36453_i: R07762 | CO(2) + 3-Oxostearoyl-[acp] + holo-[acyl-carrier protein] <=> carboxyacetyl-[acyl-carrier protein] + palmitoyl-[acyl-carrier protein] | intracellular | 2.3.1.179, 2.3.1.199, 2.3.1.41 | Nitsa_0524 | -
MNXR1836_i: Hexadecanoyl-[acyl-carrier protein:malonyl-CoA C-acyltransferase(decarboxylating, oxoacyl- and enoyl-reducing and thioester-hydrolysing) | H(+) + trans-Hexadec-2-enoyl-[acp] + NADPH <=> NADP(+) + palmitoyl-[acyl-carrier protein] | intracellular | 1.3.1.10, 2.3.1.85 | Nitsa_1135 | -
MNXR192_i: R07763 | H(+) + 3-Oxostearoyl-[acp] + NADPH <=> 3-Hydroxyoctadecanoyl-[acp] + NADP(+) | intracellular | 1.1.1.100 | Nitsa_0489 | -
MNXR148_i: R07764 | H2O + (2E)-Octadecenoyl-[acp] <=> 3-Hydroxyoctadecanoyl-[acp] | intracellular | 4.2.1.134 | Nitsa_1217 | -
MNXR190_i: (3R)-3-Hydroxypalmitoyl-[acyl-carrier-protein]:NADP+ oxidoreductase | H(+) + 3-oxopalmitoyl-[acyl-carrier protein] + NADPH <=> (3R)-3-Hydroxypalmitoyl-[acyl-carrier protein] + NADP(+) | intracellular | 1.1.1.100, 2.3.1.85, 2.3.1.86 | Nitsa_0489 | -
MNXR146_i: (3R)-3-Hydroxypalmitoyl-[acyl-carrier-protein] hydro-lyase | H2O + trans-Hexadec-2-enoyl-[acp] <=> (3R)-3-Hydroxypalmitoyl-[acyl-carrier protein] | intracellular | 2.3.1.85, 2.3.1.86, 4.2.1.59, 4.2.1.61 | Nitsa_1217 | -
MNXR188_i: (3R)-3-Hydroxytetradecanoyl-[acyl-carrier-protein]:NADP+ oxidoreductase | H(+) + 3-Oxotetradecanoyl-[acp] + NADPH <=> (3R)-3-Hydroxytetradecanoyl-[acyl-carrier protein] + NADP(+) | intracellular | 1.1.1.100, 2.3.1.85, 2.3.1.86 | Nitsa_0489 | -
MNXR144_i: (3R)-3-Hydroxypalmitoyl-[acyl-carrier-protein] hydro-lyase | H2O + trans-Tetradec-2-enoyl-[acp] <=> (3R)-3-Hydroxytetradecanoyl-[acyl-carrier protein] | intracellular | 2.3.1.85, 2.3.1.86, 4.2.1.59, 4.2.1.61 | Nitsa_1217 | -
MNXR186_i: (3R)-3-Hydroxydodecanoyl-[acyl-carrier-protein]:NADP+ oxidoreductase | H(+) + 3-Oxododecanoyl-[acp] + NADPH <=> (R)-3-Hydroxydodecanoyl-[acp] + NADP(+) | intracellular | 1.1.1.100, 2.3.1.85, 2.3.1.86 | Nitsa_0489 | -
MNXR142_i: (3R)-3-Hydroxybutanoyl-[acyl-carrier-protein] hydro-lyase | H2O + trans-Dodec-2-enoyl-[acp] <=> (R)-3-Hydroxydodecanoyl-[acp] | intracellular | 2.3.1.85, 2.3.1.86, 4.2.1.58, 4.2.1.59, 4.2.1.60, 4.2.1.61 | Nitsa_1217 | -
MNXR185_i: (3R)-3-Hydroxydecanoyl-[acyl-carrier-protein]:NADP+ oxidoreductase | H(+) + 3-Oxodecanoyl-[acp] + NADPH <=> (3R)-3-Hydroxydecanoyl-[acyl-carrier protein] + NADP(+) | intracellular | 1.1.1.100, 2.3.1.85, 2.3.1.86 | Nitsa_0489 | -
MNXR141_i: (3R)-3-Hydroxybutanoyl-[acyl-carrier-protein] hydro-lyase | H2O + trans-Dec-2-enoyl-[acp] <=> (3R)-3-Hydroxydecanoyl-[acyl-carrier protein] | intracellular | 2.3.1.85, 2.3.1.86, 4.2.1.58, 4.2.1.59, 4.2.1.60, 4.2.1.61 | Nitsa_1217 | -
MNXR196_i: (3R)-3-Hydroxyoctanoyl-[acyl-carrier-protein]:NADP+ oxidoreductase | H(+) + 3-Oxooctanoyl-[acp] + NADPH <=> (3R)-3-Hydroxyoctanoyl-[acyl-carrier protein] + NADP(+) | intracellular | 1.1.1.100, 2.3.1.85, 2.3.1.86 | Nitsa_0489 | -
MNXR152_i: (3R)-3-Hydroxybutanoyl-[acyl-carrier-protein] hydro-lyase | H2O + trans-Oct-2-enoyl-[acp] <=> (3R)-3-Hydroxyoctanoyl-[acyl-carrier protein] | intracellular | 2.3.1.85, 2.3.1.86, 4.2.1.58, 4.2.1.59, 4.2.1.61 | Nitsa_1217 | -
MNXR195_i: (3R)-3-Hydroxyhexanoyl-[acyl-carrier-protein]:NADP+ oxidoreductase | H(+) + 3-Oxohexanoyl-[acp] + NADPH <=> (R)-3-Hydroxyhexanoyl-[acp] + NADP(+) | intracellular | 1.1.1.100, 2.3.1.85, 2.3.1.86 | Nitsa_0489 | -
MNXR151_i: (3R)-3-Hydroxybutanoyl-[acyl-carrier-protein] hydro-lyase | H2O + trans-Hex-2-enoyl-[acp] <=> (R)-3-Hydroxyhexanoyl-[acp] | intracellular | 2.3.1.85, 2.3.1.86, 4.2.1.58, 4.2.1.59 | Nitsa_1217 | -
MNXR15709_i: (3R)-3-Hydroxybutanoyl-[acyl-carrier protein]:NADP+ oxidoreductase | H(+) + acetoacetyl-[acyl-carrier protein] + NADPH <=> NADP(+) + (3R)-3-Hydroxybutanoyl-[acyl-carrier protein] | intracellular | 1.1.1.100, 2.3.1.85, 2.3.1.86 | Nitsa_0489 | -
MNXR7646_i: (3R)-3-Hydroxybutanoyl-[acyl-carrier-protein] hydro-lyase | H2O + But-2-enoyl-[acyl-carrier protein] <=> (3R)-3-Hydroxybutanoyl-[acyl-carrier protein] | intracellular | 4.2.1.58, 4.2.1.59 | Nitsa_1217 | -
MNXR1832_i: Tetradecanoyl-[acyl-carrier protein]:malonyl-CoA C-acyltransferase(decarboxylating, oxoacyl- and enoyl-reducing and thioester-hydrolysing) | H(+) + trans-Tetradec-2-enoyl-[acp] + NADPH <=> NADP(+) + myristoyl-[acyl-carrier protein] | intracellular | 1.3.1.10, 2.3.1.85 | Nitsa_1135 | -
MNXR36129_i: Tetradecanoyl-[acyl-carrier protein]:malonyl-[acyl-carrier-protein] C-acyltransferase (decarboxylating) | CO(2) + 3-oxopalmitoyl-[acyl-carrier protein] + holo-[acyl-carrier protein] <=> carboxyacetyl-[acyl-carrier protein] + myristoyl-[acyl-carrier protein] | intracellular | 2.3.1.179, 2.3.1.180, 2.3.1.41, 2.3.1.85, 2.3.1.86 | Nitsa_0524 | -
MNXR36022_i: Acyl-[acyl-carrier-protein]:malonyl-[acyl-carrier-protein] C-acyltransferase (decarboxylating) | acetyl-[acyl-carrier protein] + carboxyacetyl-[acyl-carrier protein] <=> acetoacetyl-[acyl-carrier protein] + CO(2) + holo-[acyl-carrier protein] | intracellular | 2.3.1.179, 2.3.1.180, 2.3.1.41, 2.3.1.85, 2.3.1.86 | Nitsa_0304 or Nitsa_0524 | -
MNXR35617_i: acetyl-CoA:[acyl-carrier-protein] S-acetyltransferase | CoA + acetyl-[acyl-carrier protein] <=> acetyl-CoA(4-) + holo-[acyl-carrier protein] | intracellular | 2.3.1.179, 2.3.1.180, 2.3.1.38, 2.3.1.41, 2.3.1.85, 2.3.1.86 | Nitsa_0304 | -
MNXR54913_i: dodecanoyl-[acyl-carrier-protein]:malonyl-[acyl-carrier-protein] C-acyltransferase (decarboxylating) | CO(2) + 3-Oxotetradecanoyl-[acp] + holo-[acyl-carrier protein] <=> carboxyacetyl-[acyl-carrier protein] + a dodecanoyl-[acp] | intracellular | 2.3.1.179, 2.3.1.180, 2.3.1.41, 2.3.1.85, 2.3.1.86 | Nitsa_0524 | -
MNXR55308_i: Dodecanoyl-[acyl-carrier protein]:malonyl-CoA C-acyltransferase(decarboxylating, oxoacyl- and enoyl-reducing) | H(+) + NADH(2-) + trans-Dodec-2-enoyl-[acp] <=> a dodecanoyl-[acp] + NAD(+) | intracellular | 1.3.1.9, 2.3.1.86 | Nitsa_1135 | -
MNXR55309_i: Dodecanoyl-[acyl-carrier protein]: malonyl-CoA C-acyltransferase(decarboxylating, oxoacyl- and enoyl-reducing and thioester-hydrolysing) | H(+) + trans-Dodec-2-enoyl-[acp] + NADPH <=> NADP(+) + a dodecanoyl-[acp] | intracellular | 1.3.1.10, 2.3.1.85 | Nitsa_1135 | -
MNXR36855_i: Dodecanoyl-[acyl-carrier-protein] hydrolase | H2O + a dodecanoyl-[acp] <=> H(+) + laurate + holo-[acyl-carrier protein] | intracellular | 3.1.2.14, 3.1.2.21 | - | -
MNXR36128_i: Decanoyl-[acyl-carrier protein]:malonyl-[acyl-carrier-protein] C-acyltransferase (decarboxylating) | CO(2) + 3-Oxododecanoyl-[acp] + holo-[acyl-carrier protein] <=> decanoyl-[acyl-carrier protein] + carboxyacetyl-[acyl-carrier protein] | intracellular | 2.3.1.179, 2.3.1.180, 2.3.1.41, 2.3.1.85, 2.3.1.86 | Nitsa_0524 | -
MNXR1825_i: Decanoyl-[acyl-carrier protein]:malonyl-CoA C-acyltransferase(decarboxylating, oxoacyl- and enoyl-reducing) | H(+) + NADH(2-) + trans-Dec-2-enoyl-[acp] <=> decanoyl-[acyl-carrier protein] + NAD(+) | intracellular | 1.3.1.9, 2.3.1.86 | Nitsa_1135 | -
MNXR1826_i: Decanoyl-[acyl-carrier protein]:malonyl-CoA C-acyltransferase(decarboxylating, oxoacyl- and enoyl-reducing and thioester-hydrolysing) | H(+) + trans-Dec-2-enoyl-[acp] + NADPH <=> decanoyl-[acyl-carrier protein] + NADP(+) | intracellular | 1.3.1.10, 2.3.1.85 | Nitsa_1135 | -
MNXR1848_i: Octanoyl-[acyl-carrier protein]:malonyl-CoA C-acyltransferase(decarboxylating, oxoacyl- and enoyl-reducing and thioester-hydrolysing) | H(+) + trans-Oct-2-enoyl-[acp] + NADPH <=> NADP(+) + octanoyl-[acyl-carrier protein] | intracellular | 1.3.1.10, 2.3.1.85 | Nitsa_1135 | -
MNXR1846_i: Hexanoyl-[acyl-carrier protein]:oxoacyl- and enoyl-reducing and thioester-hydrolysing) | H(+) + trans-Hex-2-enoyl-[acp] + NADPH <=> Hexanoyl-[acp] + NADP(+) | intracellular | 1.3.1.10, 2.3.1.85 | Nitsa_1135 | -
MNXR36126_i: hexanoyl-[acyl-carrier protein]:malonyl-[acyl-carrier-protein] C-acyltransferase (decarboxylating) | CO(2) + 3-Oxooctanoyl-[acp] + holo-[acyl-carrier protein] <=> carboxyacetyl-[acyl-carrier protein] + Hexanoyl-[acp] | intracellular | 2.3.1.179, 2.3.1.180, 2.3.1.41, 2.3.1.85, 2.3.1.86 | Nitsa_0524 | -
MNXR1845_i: Hexanoyl-[acyl-carrier protein]:malonyl-CoA C-acyltransferase(decarboxylating, oxoacyl- and enoyl-reducing) | H(+) + NADH(2-) + trans-Hex-2-enoyl-[acp] <=> Hexanoyl-[acp] + NAD(+) | intracellular | 1.3.1.9, 2.3.1.86 | Nitsa_1135 | -
MNXR1831_i: Tetradecanoyl-[acyl-carrier protein]:malonyl-CoA C-acyltransferase(decarboxylating, oxoacyl- and enoyl-reducing) | H(+) + NADH(2-) + trans-Tetradec-2-enoyl-[acp] <=> myristoyl-[acyl-carrier protein] + NAD(+) | intracellular | 1.3.1.9, 2.3.1.86 | Nitsa_1135 | -
MNXR1847_i: Octanoyl-[acyl-carrier protein]:malonyl-CoA C-acyltransferase(decarboxylating, oxoacyl- and enoyl-reducing) | H(+) + NADH(2-) + trans-Oct-2-enoyl-[acp] <=> NAD(+) + octanoyl-[acyl-carrier protein] | intracellular | 1.3.1.9, 2.3.1.86 | Nitsa_1135 | -
MNXR1843_i: Butyryl-[acyl-carrier protein]:malonyl-CoA C-acyltransferase(decarboxylating, oxoacyl- and enoyl-reducing) | H(+) + NADH(2-) + But-2-enoyl-[acyl-carrier protein] <=> Butyryl-[acp] + NAD(+) | intracellular | 1.3.1.9, 2.3.1.86 | Nitsa_1135 | -
MNXR36125_i: butyryl-[acyl-carrier protein]:malonyl-[acyl-carrier-protein] C-acyltransferase (decarboxylating) | CO(2) + 3-Oxohexanoyl-[acp] + holo-[acyl-carrier protein] <=> carboxyacetyl-[acyl-carrier protein] + Butyryl-[acp] | intracellular | 2.3.1.179, 2.3.1.180, 2.3.1.41, 2.3.1.85, 2.3.1.86 | Nitsa_0524 | -
MNXR1844_i: Butyryl-[acyl-carrier protein]:malonyl-CoA C-acyltransferase(decarboxylating, oxoacyl- and enoyl-reducing and thioester-hydrolysing) | H(+) + But-2-enoyl-[acyl-carrier protein] + NADPH <=> Butyryl-[acp] + NADP(+) | intracellular | 1.3.1.10 | Nitsa_1135 | -
MNXR36127_i: Octanoyl-[acyl-carrier protein]:malonyl-[acyl-carrier-protein] C-acyltransferase (decarboxylating) | CO(2) + 3-Oxodecanoyl-[acp] + holo-[acyl-carrier protein] <=> carboxyacetyl-[acyl-carrier protein] + octanoyl-[acyl-carrier protein] | intracellular | 2.3.1.179, 2.3.1.180, 2.3.1.41, 2.3.1.85, 2.3.1.86 | Nitsa_0524 | -
MNXR35619_i: Malonyl-CoA:[acyl-carrier-protein] S-malonyltransferase | CoA + carboxyacetyl-[acyl-carrier protein] <=> malonyl-CoA(5-) + holo-[acyl-carrier protein] | intracellular | 2.3.1.0, 2.3.1.39, 2.3.1.85, 2.3.1.86 | Nitsa_0795 | -
MNXR358_i: Acetyl-CoA:carbon-dioxide ligase (ADP-forming) | H(+) + malonyl-CoA(5-) + ADP + phosphate <=> acetyl-CoA(4-) + ATP + bicarbonate | intracellular | 6.4.1.2 | Nitsa_0525 or Nitsa_1029 or Nitsa_2000 or Nitsa_2001 | -
MNXR2003_i: Palmitate:CoA ligase (AMP-forming) | diphosphate(3-) + AMP + palmitoyl-CoA <=> palmitate + CoA + ATP | intracellular | 6.2.1.12, 6.2.1.3 | Nitsa_2016 | -